GCF_964243965.1 (pascalaldo/bigg_models_data): NO3 transport
Organism: an organism or community that the file does not name
1 reaction.
The model file names no subsystems; reactions are grouped by the subsystem or pathway that their identifiers have in BiGG, VMH, KEGG or MetaCyc, so a group may be only a fragment of its pathway.

Boundary reactions, extracellular space, both ways: Nitrate.